One subsystem of EMBL GEMs Polyangium brachysporum DSM 7029, a genome-scale metabolic model of Polyangium brachysporum DSM 7029: 4 reactions and 2 genes.
The model file names no subsystems; reactions are grouped by the subsystem or pathway that their identifiers have in BiGG, VMH, KEGG or MetaCyc, so a group may be only a fragment of its pathway.

1. Arginase, EC 3.5.3.1
   L-Arginine + H2O => Urea + L Ornithine  (cytosol)
   Genes: WP_047193932.1

2. Ornithine transaminase, EC 2.6.1.13
   2-Oxoglutarate + L Ornithine => L-Glutamate + L-Glutamate 5-semialdehyde  (cytosol)
   Genes: WP_047193725.1

3. Methylmalonate semialdehyde dehydrogenase  acylating
   CoA + NAD+ + S Methylmalonate semialdehyde => CO2 + NADH + Propanoyl-CoA  (cytosol)

4. 5 deoxyribos 5 ylhomocysteinase, EC 4.4.1.21
   H2O + S-Ribosyl-L-homocysteine => L-Homocysteine + D-Ribose  (cytosol)

Genes: WP_047193932.1, WP_047193725.1

Subsystem: Amino acids and related molecules